Gut microbiome atlas model msp_1403: One carbon pool by folate
Organism: Blautia sp. 2789STDY5834862 (metagenomic species pangenome msp_1403)
6 reactions.
The model file names no subsystems; reactions are grouped by the subsystem or pathway that their identifiers have in BiGG, VMH, KEGG or MetaCyc, so a group may be only a fragment of its pathway.

reaction | equation | compartment | EC | gene rule | PMID
S-Aminomethyldihydrolipoylprotein:(6S)-tetrahydrofolate | H2O + 5-10-Methenyltetrahydrofolate <=> H+ + 5-Formyltetrahydrofolate | cytosol | 2.1.2.10 | - | -
rxn03005 | H2O + 5-10-Methenyltetrahydrofolate + GAR => 2 H+ + Tetrahydrofolate + N-Formyl-GAR | cytosol | 2.1.2.2 | - | -
Formate:tetrahydrofolate ligase (ADP-forming) | ATP + Formate + Tetrahydrofolate => ADP + Phosphate + 10-Formyltetrahydrofolate | cytosol | 3.5.4.9, 6.3.4.3 | - | -
10-Formyltetrahydrofolate:L-methionyl-tRNA N-formyltransferase | 10-Formyltetrahydrofolate + L-Methionyl-tRNA => H+ + Tetrahydrofolate + N-Formylmethionyl-tRNA | cytosol | 2.1.2.9 | - | -
5,6,7,8-Tetrahydrofolate:NAD+ oxidoreductase | 2 NAD + Tetrahydrofolate <=> 2 NADH + 2 H+ + Folate | cytosol | 1.5.1.3 | - | -
5-methyltetrahydrofolate:NAD+ oxidoreductase | NADH + H+ + 5-10-Methylenetetrahydrofolate => NAD + 5-Methyltetrahydrofolate | cytosol | 1.5.1.20 | - | -